Chloroalkane and chloroalkene degradation in Escherichia coli O127:H6 (strain E2348/69 / EPEC)
Subsystem of Path2Models BMID000000140531, a genome-scale metabolic model of Escherichia coli O127:H6 (strain E2348/69 / EPEC). It holds 2 reactions and 4 genes.
The model assigns no subsystems; reactions are grouped by the KEGG pathway of their KEGG reaction, so a group may be only a fragment of its pathway. Arrows are two-way because the pipeline did not curate directions.

1. trans-3-Chloro-2-propene-1-ol:NAD+ oxidoreductase (MNXR15972_i), EC 1.1.1.1
   H(+) + NADH(2-) + trans-3-Chloroallyl aldehyde ⇌ 3-chloroprop-2-en-1-ol + NAD(+)  (intracellular)
   Genes: E2348C_0303 or E2348C_1367 or E2348C_1612 or E2348C_3839
   KEGG R05233

2. cis-3-chloro-2-propene-1-ol:NAD+ oxidoreductase (MNXR15973_i), EC 1.1.1.1
   H(+) + NADH(2-) + cis-3-Chloroallyl aldehyde ⇌ cis-3-chloroprop-2-en-1-ol + NAD(+)  (intracellular)
   Genes: E2348C_0303 or E2348C_1367 or E2348C_1612 or E2348C_3839
   KEGG R05234